blankName (saracardoso/Metabolic_Models): Glycosylphosphatidylinositol (GPI)-anchor biosynthesis
Organism: Homo sapiens
29 reactions and 25 genes.

1. MAR08379, EC 2.4.1.198
   PI pool + UDP-N-acetylglucosamine => H+ + N-acetyl-D-glucosaminylphosphatidylinositol + UDP  (cytosol)
   Genes: (PIGQ and PIGH and PIGC and PIGA) or HERC3 or PYURF or PIGP or PIGY
   KEGG R05916; MetaNetX MNXR102820

2. MAR08380, EC 3.5.1.89
   H2O + N-acetyl-D-glucosaminylphosphatidylinositol => 6-(alpha-D-glucosaminyl)-1-phosphatidyl-1D-myo-inositol + acetate  (cytosol)
   Genes: PIGL
   KEGG R05917; MetaNetX MNXR95257

3. MAR08381, EC 2.3.-.-
   6-(alpha-D-glucosaminyl)-1-phosphatidyl-1D-myo-inositol + palmitoyl-CoA => CoA + glucosaminyl-acylphosphatidylinositol  (cytosol)
   Genes: PIGW
   KEGG R05918; MetaNetX MNXR100415

4. MAR07185, EC 2.4.1.198
   PI pool + UDP-N-acetylglucosamine => H+ + N-acetyl-D-glucosaminylphosphatidylinositol + UDP  (endoplasmic reticulum)
   Genes: (PIGQ and PIGH and PIGC and PIGA) or HERC3 or PYURF or PIGP or PIGY
   KEGG R05916; MetaNetX MNXR109940 Closed in the default model.

5. MAR07186, EC 3.5.1.89
   H2O + N-acetyl-D-glucosaminylphosphatidylinositol => 6-(alpha-D-glucosaminyl)-1-phosphatidyl-1D-myo-inositol + acetate  (endoplasmic reticulum)
   Genes: PIGL
   KEGG R05917; MetaNetX MNXR109941 Closed in the default model.

6. MAR07187, EC 2.3.-.-
   6-(alpha-D-glucosaminyl)-1-phosphatidyl-1D-myo-inositol + palmitoyl-CoA => CoA + glucosaminyl-acylphosphatidylinositol  (endoplasmic reticulum)
   Genes: PIGW
   KEGG R05918; MetaNetX MNXR109942 Closed in the default model.

7. MAR08383, EC 2.4.1.-
   dolichyl-phosphate-D-mannose + glucosaminyl-acylphosphatidylinositol => dolichyl-phosphate + H+ + mgacpail heparan sulfate  (endoplasmic reticulum)
   Genes: PIGM and PIGX
   KEGG R05919; MetaNetX MNXR100422, MNXR109943

8. MAR08384, EC 2.4.1.-
   dolichyl-phosphate-D-mannose + mgacpail heparan sulfate => dolichyl-phosphate + H+ + m2gacpail heparan sulfate  (endoplasmic reticulum)
   Genes: PIGV
   KEGG R05921; MetaNetX MNXR100490, MNXR109945

9. MAR08385, EC 2.4.1.-
   dolichyl-phosphate-D-mannose + m2gacpail heparan sulfate => dolichyl-phosphate + H+ + m3gacpail heparan sulfate  (endoplasmic reticulum)
   Genes: PIGB
   KEGG R05922; MetaNetX MNXR100499, MNXR109946

10. MAR08393
   m3gacpail heparan sulfate + PE-LD pool => 1,2-diacylglycerol-LD-PE pool + em3gacpail heparan sulfate  (endoplasmic reticulum)
   Genes: PIGF or PIGO or PIGG
   KEGG R08107; MetaNetX MNXR100501, MNXR111686 Closed in the default model.

11. MAR08395
   em3gacpail heparan sulfate + PE-LD pool => 1,2-diacylglycerol-LD-PE pool + emem2gacpail heparan sulfate  (endoplasmic reticulum)
   Genes: PIGF or PIGG Closed in the default model.

12. MAR08399, EC 2.7.-.-
   emem2gacpail heparan sulfate + PE-LD pool => 1,2-diacylglycerol-LD-PE pool + gpi heparan sulfate  (endoplasmic reticulum)
   Genes: PIGN Closed in the default model.

13. MAR08404
   glycophosphatidylinositol-(GPI)-anchored-protein-precursor + gpi heparan sulfate => gpi_prot heparan sulfate + gpi_sig  (endoplasmic reticulum)
   Genes: PIGS and PIGU and PIGT and PIGK and GPAA1
   MetaNetX MNXR100539

14. MAR08405, EC 3.1.-.-
   gpi_prot heparan sulfate + H2O => dgpi_prot heparan sulfate + H+ + palmitate  (endoplasmic reticulum)
   Genes: PGAP1
   MetaNetX MNXR100419

15. MAR08397, EC 2.7.-.-
   em3gacpail heparan sulfate + PE-LD pool => 1,2-diacylglycerol-LD-PE pool + em2emgacpail heparan sulfate  (endoplasmic reticulum)
   Genes: PIGN Closed in the default model.

16. MAR08390, EC 2.4.1.-
   dolichyl-phosphate-D-mannose + em2emgacpail heparan sulfate => dolichyl-phosphate + H+ + mem2emgacpail heparan sulfate  (endoplasmic reticulum)
   Genes: PIGZ
   MetaNetX MNXR100530

17. MAR08407
   glycophosphatidylinositol-(GPI)-anchored-protein-precursor + mem2emgacpail heparan sulfate => gpi_sig + mem2emgacpail_prot heparan sulfate  (endoplasmic reticulum)
   Genes: PIGS and PIGU and PIGT and PIGK and GPAA1
   MetaNetX MNXR101316

18. MAR08398
   em2emgacpail heparan sulfate + PE-LD pool => 1,2-diacylglycerol-LD-PE pool + gpi heparan sulfate  (endoplasmic reticulum)
   Genes: PIGF or PIGG
   MetaNetX MNXR100527

19. MAR08402
   em2emgacpail heparan sulfate + glycophosphatidylinositol-(GPI)-anchored-protein-precursor => em2emgacpail_prot heparan sulfate + gpi_sig  (endoplasmic reticulum)
   Genes: PIGS and PIGU and PIGT and PIGK and GPAA1

20. MAR08403, EC 3.1.-.-
   em2emgacpail_prot heparan sulfate + H2O => dem2emgacpail_prot heparan sulfate + H+ + palmitate  (endoplasmic reticulum)
   Genes: PGAP1
   MetaNetX MNXR100417

21. MAR08394, EC 2.7.-.-
   m3gacpail heparan sulfate + PE-LD pool => 1,2-diacylglycerol-LD-PE pool + m2emgacpail heparan sulfate  (endoplasmic reticulum)
   Genes: PIGN
   MetaNetX MNXR100503 Closed in the default model.

22. MAR08389, EC 2.4.1.-
   dolichyl-phosphate-D-mannose + m2emgacpail heparan sulfate => dolichyl-phosphate + H+ + m3emgacpail heparan sulfate  (endoplasmic reticulum)
   Genes: PIGZ
   MetaNetX MNXR100521

23. MAR08401
   m3emgacpail heparan sulfate + PE-LD pool => 1,2-diacylglycerol-LD-PE pool + mem2emgacpail heparan sulfate  (endoplasmic reticulum)
   Genes: PIGF or PIGO or PIGG
   MetaNetX MNXR101318

24. MAR08396
   m2emgacpail heparan sulfate + PE-LD pool => 1,2-diacylglycerol-LD-PE pool + em2emgacpail heparan sulfate  (endoplasmic reticulum)
   Genes: PIGF or PIGO or PIGG
   MetaNetX MNXR100518

25. MAR08406
   glycophosphatidylinositol-(GPI)-anchored-protein-precursor + m3gacpail heparan sulfate => gpi_sig + m3gacpail_prot heparan sulfate  (endoplasmic reticulum)
   Genes: PIGS and PIGU and PIGT and PIGK and GPAA1
   MetaNetX MNXR101312

26. MAR08392, EC 2.7.-.-
   m2gacpail heparan sulfate + PE-LD pool => 1,2-diacylglycerol-LD-PE pool + memgacpail heparan sulfate  (endoplasmic reticulum)
   Genes: PIGN
   KEGG R05920; MetaNetX MNXR100496, MNXR109944

27. MAR08388, EC 2.4.1.-
   dolichyl-phosphate-D-mannose + memgacpail heparan sulfate => dolichyl-phosphate + H+ + m2emgacpail heparan sulfate  (endoplasmic reticulum)
   Genes: PIGB
   MetaNetX MNXR96318

28. MAR08391, EC 2.7.-.-
   mgacpail heparan sulfate + PE-LD pool => 1,2-diacylglycerol-LD-PE pool + emgacpail heparan sulfate  (endoplasmic reticulum)
   Genes: PIGN
   MetaNetX MNXR100486 Closed in the default model.

29. MAR08387, EC 2.4.1.-
   dolichyl-phosphate-D-mannose + emgacpail heparan sulfate => dolichyl-phosphate + H+ + memgacpail heparan sulfate  (endoplasmic reticulum)
   Genes: PIGV
   MetaNetX MNXR100516 Closed in the default model.